Butanoate metabolism in Bifidobacterium asteroides (strain PRL2011)
Subsystem of Path2Models BMID000000142683, a genome-scale metabolic model of Bifidobacterium asteroides (strain PRL2011). It holds 11 reactions and 12 genes.
The model assigns no subsystems; reactions are grouped by the KEGG pathway of their KEGG reaction, so a group may be only a fragment of its pathway. Arrows are two-way because the pipeline did not curate directions.

1. Succinate-semialdehyde:NAD+ oxidoreductase (MNXR4909_i), EC 1.2.1.16, 1.2.1.24
   2 H(+) + NADH(2-) + succinate(2-) <=> 4-oxobutanoate + H2O + NAD(+)  (intracellular)
   Genes: BAST_0785

2. butanal:NAD+ oxidoreductase (CoA-acylating) (MNXR5687_i), EC 1.2.1.10, 1.2.1.57
   H(+) + NADH(2-) + butanoyl-CoA <=> butanal + CoA + NAD(+)  (intracellular)
   Genes: BAST_1355

3. (R,R)-Butane-2,3-diol:NAD+ oxidoreductase (MNXR5668_i), EC 1.1.1.4
   H(+) + NADH(2-) + (R)-acetoin <=> (R,R)-butane-2,3-diol + NAD(+)  (intracellular)
   Genes: BAST_0421 or BAST_1234

4. (R)-Acetoin:NAD+ oxidoreductase (MNXR9072_i), EC 1.1.1.303, 1.1.1.4, 1.1.1.5
   H(+) + NADH(2-) + butane-2,3-dione <=> (R)-acetoin + NAD(+)  (intracellular)
   Genes: BAST_0421 or BAST_1234

5. (S)-3-Hydroxybutanoyl-CoA:NAD+ oxidoreductase (MNXR2899_i), EC 1.1.1.157, 1.1.1.211, 1.1.1.35
   H(+) + NADH(2-) + acetoacetyl-CoA(4-) <=> (S)-3-hydroxybutanoyl-CoA(4-) + NAD(+)  (intracellular)
   Genes: BAST_1609 or BAST_1627

6. (S)-3-Hydroxybutanoyl-CoA:NADP+ oxidoreductase (MNXR5688_i), EC 1.1.1.157, 1.1.1.35
   H(+) + acetoacetyl-CoA(4-) + NADPH <=> (S)-3-hydroxybutanoyl-CoA(4-) + NADP(+)  (intracellular)
   Genes: BAST_1609 or BAST_1627

7. Succinate-semialdehyde:NADP+ oxidoreductase (MNXR4910_i), EC 1.2.1.16, 1.2.1.79
   2 H(+) + succinate(2-) + NADPH <=> 4-oxobutanoate + H2O + NADP(+)  (intracellular)
   Genes: BAST_0785

8. Succinate:ubiquinone oxidoreductase (MNXR35686_i), EC 1.3.5.1
   succinate(2-) + Ubiquinone <=> Ubiquinol + fumarate(2-)  (intracellular)
   Genes: BAST_1008 or BAST_1009

9. pyruvate:pyruvate acetaldehydetransferase (decarboxylating) (MNXR392_i), EC 2.2.1.6, 4.1.3.18
   H(+) + 2 pyruvate <=> CO(2) + 2-acetyllactate  (intracellular)
   Genes: BAST_0340 or BAST_0341

10. pyruvate:ferredoxin 2-oxidoreductase (CoA-acetylating) (MNXR56605_i), EC 1.2.7.-, 1.2.7.1
   H(+) + CO(2) + reduced ferredoxin + acetyl-CoA(4-) <=> CoA + oxidized ferredoxin + pyruvate  (intracellular)
   Genes: BAST_0673 or BAST_1062

11. Acetyl-CoA:formate C-acetyltransferase (MNXR4175_i), EC 1.97.1.4, 2.3.1.54
   CoA + pyruvate <=> acetyl-CoA(4-) + formate  (intracellular)
   Genes: BAST_0673 or BAST_1062

Genes: BAST_0785, BAST_0340, BAST_0341, BAST_1609, BAST_1627, BAST_0673, BAST_1062, BAST_1355, BAST_0421, BAST_1234, BAST_1008, BAST_1009